One subsystem of NT5008 (franciscozorrilla/melanie_screen_GEMs), a genome-scale metabolic model of an organism or community that the file does not name: 10 reactions and 7 genes.
The model file names no subsystems; reactions are grouped by the subsystem or pathway that their identifiers have in BiGG, VMH, KEGG or MetaCyc, so a group may be only a fragment of its pathway.

reaction | equation | compartment | EC | gene rule | PMID
2-dehydro-3-deoxy-phosphogluconate aldolase | 2-Dehydro-3-deoxy-D-gluconate 6-phosphate => Glyceraldehyde 3-phosphate + Pyruvate | cytosol | 4.1.2.55 | NZ_AAXG02000053_1_69 | -
Transaldolase | Glyceraldehyde 3-phosphate + Sedoheptulose 7-phosphate <=> D-Erythrose 4-phosphate + D-Fructose 6-phosphate | cytosol | 2.2.1.2 | - | -
Sedoheptulose 1,7-bisphosphate D-glyceraldehyde-3-phosphate-lyase | Sedoheptulose 1,7-bisphosphate <=> Dihydroxyacetone phosphate + D-Erythrose 4-phosphate | cytosol | 4.1.2.13 | - | -
Transketolase | D-Erythrose 4-phosphate + D-Xylulose 5-phosphate <=> D-Fructose 6-phosphate + Glyceraldehyde 3-phosphate | cytosol | 2.2.1.1 | NZ_AAXG02000057_1_5 or (NZ_AAXG02000057_1_4 and NZ_AAXG02000057_1_5) | -
Transketolase | Alpha-D-Ribose 5-phosphate + D-Xylulose 5-phosphate <=> Glyceraldehyde 3-phosphate + Sedoheptulose 7-phosphate | cytosol | 2.2.1.1 | NZ_AAXG02000057_1_5 or (NZ_AAXG02000057_1_4 and NZ_AAXG02000057_1_5) | -
Phosphofructokinase (s7p) | ATP + Sedoheptulose 7-phosphate => ADP + H+ + Sedoheptulose 1,7-bisphosphate | cytosol | 2.7.1.11 | NZ_AAXG02000012_1_107 | -
Sedoheptulose-bisphosphatase | H2O + Sedoheptulose 1,7-bisphosphate => Phosphate + Sedoheptulose 7-phosphate | cytosol | 3.1.3.37 | - | -
Glucose 6 phosphate isomerase | D-Glucose 6-phosphate <=> Beta D glucose 6 phosphate | cytosol | 5.3.1.9 | NZ_AAXG02000057_1_16 | -
Ribose-5-phosphate isomerase | Alpha-D-Ribose 5-phosphate <=> D-Ribulose 5-phosphate | cytosol | 5.3.1.6 | NZ_AAXG02000019_1_41 | -
Ribulose 5-phosphate 3-epimerase | D-Ribulose 5-phosphate <=> D-Xylulose 5-phosphate | cytosol | 5.1.3.1 | NZ_AAXG02000001_1_126 | -

Genes: NZ_AAXG02000053_1_69, NZ_AAXG02000057_1_16, NZ_AAXG02000012_1_107, NZ_AAXG02000001_1_126, NZ_AAXG02000019_1_41, NZ_AAXG02000057_1_5, NZ_AAXG02000057_1_4

Subsystem: Pentose phosphate pathway